# Cardiolipin Biosynthesis CL(20:4(5Z,8Z,11Z,14Z)/20:3(11Z,14Z,17Z)/18:4(6Z,9Z,12Z,15Z)/22:6(4Z,7Z,10Z,13Z,16Z,19Z)) (SMP0248853)

Organism: Homo sapiens
Category: Metabolite Pathway / Metabolic

## Description
Cardiolipin (CL) is an important component of the inner mitochondrial membrane where it constitutes about 20% of the total lipid composition. It is essential for the optimal function of numerous enzymes that are involved in mitochondrial energy metabolism (Wikipedia). Cardiolipin biosynthesis occurs mainly in the mitochondria, but there also exists an alternative synthesis route for CDP-diacylglycerol that takes place in the endoplasmic reticulum. This second route may supplement this pathway. All membrane-localized enzymes are coloured dark green in the image. First, dihydroxyacetone phosphate (or glycerone phosphate) from glycolysis is used by the cytosolic enzyme glycerol-3-phosphate dehydrogenase [NAD(+)] to synthesize sn-glycerol 3-phosphate. Second, the mitochondrial outer membrane enzyme glycerol-3-phosphate acyltransferase esterifies an acyl-group to the sn-1 position of sn-glycerol 3-phosphate to form 1-acyl-sn-glycerol 3-phosphate (lysophosphatidic acid or LPA). Third, the enzyme 1-acyl-sn-glycerol-3-phosphate acyltransferase converts LPA into phosphatidic acid (PA or 1,2-diacyl-sn-glycerol 3-phosphate) by esterifying an acyl-group to the sn-2 position of the glycerol backbone. PA is then transferred to the inner mitochondrial membrane to continue cardiolipin synthesis. Fourth, magnesium-dependent phosphatidate cytidylyltransferase catalyzes the conversion of PA into CDP-diacylglycerol. Fifth, CDP-diacylglycerol--glycerol-3-phosphate 3-phosphatidyltransferase synthesizes phosphatidylglycerophosphate (PGP). Sixth, phosphatidylglycerophosphatase and protein-tyrosine phosphatase dephosphorylates PGP to form phosphatidylglycerol (PG). Last, cardiolipin synthase catalyzes the synthesis of cardiolipin by transferring a phosphatidyl group from a second CDP-diacylglycerol to PG. It requires a divalent metal cation cofactor.

## Reactions among these elements
1. Dihydroxyacetone phosphate + NADH => Glycerol 3-phosphate + NAD; enzyme: Glycerol-3-phosphate dehydrogenase [NAD(+)], cytoplasmic (GPD1)
2. Arachidonyl-CoA + Glycerol 3-phosphate => Coenzyme A + LysoPA(20:4(5Z,8Z,11Z,14Z)/0:0); enzyme: Glycerol-3-phosphate acyltransferase (GPAM)

## Proteins
Glycerol-3-phosphate dehydrogenase [NAD(+)], cytoplasmic (GPD1, P21695); 1-Acyl-sn-glycerol-3-phosphate acyltransferase epsilon (AGPAT5, Q9NUQ2); Phosphatidate cytidylyltransferase 2 (CDS2, O95674); CDP-diacylglycerol--glycerol-3-phosphate 3-phosphatidyltransferase, mitochondrial (PGS1, Q32NB8); Phosphatidylglycerophosphatase and protein-tyrosine phosphatase 1 (PTPMT1, Q8WUK0); Cardiolipin synthase (CRLS1, Q9UJA2); Glycerol-3-phosphate acyltransferase

## Genes in the diagram
GPAM

## Metabolites
Arachidonyl-CoA; Coenzyme A; Cytidine monophosphate; Cytidine triphosphate; Dihydroxyacetone phosphate; Eicosatrienoyl-CoA; Glycerol 3-phosphate; Hydrogen Ion; LysoPA(20:4(5Z,8Z,11Z,14Z)/0:0); NAD; NADH; PG(16:0/16:0); Phosphate; Pyrophosphate; Water

## References
PMID 16678169, PMID 21173190, PMID 22409430, PMID 16460752, PMID 24549054, PMID 7772607, PMID 14702039, PMID 17974005